One subsystem of bin48.fa_assembly.RAST.mdl (vicru93/Community-scale-metabolic-modelling-in-AD), a genome-scale metabolic model of an organism or community that the file does not name: 12 reactions and 20 genes.
The model file names no subsystems; reactions are grouped by the subsystem or pathway that their identifiers have in BiGG, VMH, KEGG or MetaCyc, so a group may be only a fragment of its pathway.

reaction | equation | compartment | EC | gene rule | PMID
phosphoenolpyruvate:D-arabinose-5-phosphate C-(1-carboxyvinyl)transferase (phosphate-hydrolysing, 2-carboxy-2-oxoethyl-forming) | H2O + Phosphoenolpyruvate + D-Arabinose5-phosphate → Phosphate + 3-Deoxy-D-manno-octulosonate8-phosphate | cytosol | 4.1.2.16, 2.5.1.55 | bin48.fa_assembly.RAST.CDS.2210_mRNA and bin48.fa_assembly.RAST.CDS.2210 | -
3-Deoxy-D-manno-octulosonate-8-phosphate 8-phosphohydrolase | H2O + 3-Deoxy-D-manno-octulosonate8-phosphate → Phosphate + KDO | cytosol | 3.1.3.45 | bin48.fa_assembly.RAST.CDS.250_mRNA and bin48.fa_assembly.RAST.CDS.250 | -
CTP:3-deoxy-D-manno-octulosonate cytidylyltransferase | CTP + KDO → PPi + H+ + CMP-KDO | cytosol | 2.7.7.38 | bin48.fa_assembly.RAST.CDS.2035 and bin48.fa_assembly.RAST.CDS.2035_mRNA | -
CMP-3-deoxy-D-manno-oct-2-ulosonate:(KDO)-lipid IVA 3-deoxy-D-manno-oct-2-ulosonate transferase | CMP-KDO + KDO-lipid IV(A) ⇌ CMP + H+ + kdo2-lipid iva | cytosol | 2.4.99.13 | bin48.fa_assembly.RAST.CDS.60 | -
Endotoxin Synthesis (lauroyl transferase) | kdo2-lipid iva + Dodecanoyl-ACP → Lauroyl-KDO2-lipid IV(A) + ACP | cytosol | 2.3.1.-, 2.3.1.241 | (bin48.fa_assembly.RAST.CDS.1406_mRNA and bin48.fa_assembly.RAST.CDS.1406) or bin48.fa_assembly.RAST.CDS.1406 | -
CMP-3-deoxy-D-manno-oct-2-ulosonate:lipid IVA 3-deoxy-D-manno-oct-2-ulosonate transferase | CMP-KDO + Lipid IV(A) ⇌ CMP + H+ + KDO-lipid IV(A) | cytosol | 2.4.99.12 | bin48.fa_assembly.RAST.CDS.60 | -
(R)-3-Hydroxytetradecanoly-[acyl-carrier-protein]:UDP-N-acetyl-glucosamine 3-O-(3-hydroxytetradecanoyl)transferase | UDP-N-acetylglucosamine + H+ + HMA → UDP-3-O-(beta-hydroxymyristoyl)-N-acetylglucosamine + ACP | cytosol | 2.3.1.129 | bin48.fa_assembly.RAST.CDS.2050_mRNA and bin48.fa_assembly.RAST.CDS.2025_mRNA and bin48.fa_assembly.RAST.CDS.2050 and bin48.fa_assembly.RAST.CDS.2025 | -
UDP-3-O-[(3R)-3-hydroxymyristoyl]-N-acetylglucosamine amidohydrolase | H2O + UDP-3-O-(beta-hydroxymyristoyl)-N-acetylglucosamine → Acetate + UDP-3-O-(beta-hydroxymyristoyl)-D-glucosamine | cytosol | 3.5.1.108 | - | -
(3R)-3-hydroxymyristoyl-[acyl-carrier protein]:UDP-3-O-[(3R)-3-hydroxymyristoyl]-alpha-D-glucosamine N-acetyltransferase | UDP-3-O-(beta-hydroxymyristoyl)-D-glucosamine + HMA → UDP-2,3-bis(3-hydroxytetradecanoyl)glucosamine + ACP | cytosol | 2.3.1.191 | bin48.fa_assembly.RAST.CDS.2023 | -
UDP-2,3-bis(3-hydroxytetradecanoyl)glucosamine:2,3-bis-(3-hydroxytetradecanoyl)-alpha-D-glucosaminyl-1-phosphate 2,3-bis(3-hydroxytetradecanoyl)-glucosaminyltransferase | UDP-2,3-bis(3-hydroxytetradecanoyl)glucosamine + Lipid X ⇌ UDP + Lipid A disaccharide | cytosol | 2.4.1.182 | bin48.fa_assembly.RAST.CDS.1957_mRNA and bin48.fa_assembly.RAST.CDS.1957 | -
ATP:2,3,2',3'-tetrakis(3-hydroxytetradecanoyl)-D-glucosaminyl-beta-D-1,6-glucosaminyl-alpha-phosphate 4-O'-phosphotransferase | ATP + Lipid A disaccharide → ADP + H+ + Lipid IV(A) | cytosol | 2.7.1.130 | bin48.fa_assembly.RAST.CDS.413_mRNA and bin48.fa_assembly.RAST.CDS.413 | -
UDP-2,3-bis[(3R)-3-hydroxymyristoyl]-alpha-D-glucosamine 2,3-bis[(3R)-3-hydroxymyristoyl]-beta-D-glucosaminyl 1-phosphate phosphohydrolase | H2O + UDP-2,3-bis(3-hydroxytetradecanoyl)glucosamine → 2 H+ + UMP + Lipid X | cytosol | 3.6.1.54 | bin48.fa_assembly.RAST.CDS.802 and bin48.fa_assembly.RAST.CDS.802_mRNA | -

Genes: bin48.fa_assembly.RAST.CDS.413_mRNA, bin48.fa_assembly.RAST.CDS.413, bin48.fa_assembly.RAST.CDS.2210_mRNA, bin48.fa_assembly.RAST.CDS.2210, bin48.fa_assembly.RAST.CDS.250_mRNA, bin48.fa_assembly.RAST.CDS.250, bin48.fa_assembly.RAST.CDS.1957_mRNA, bin48.fa_assembly.RAST.CDS.1957, bin48.fa_assembly.RAST.CDS.2023, bin48.fa_assembly.RAST.CDS.2035, bin48.fa_assembly.RAST.CDS.2035_mRNA, bin48.fa_assembly.RAST.CDS.1406_mRNA, bin48.fa_assembly.RAST.CDS.1406, bin48.fa_assembly.RAST.CDS.60, bin48.fa_assembly.RAST.CDS.2050_mRNA, bin48.fa_assembly.RAST.CDS.2025_mRNA, bin48.fa_assembly.RAST.CDS.2050, bin48.fa_assembly.RAST.CDS.2025, bin48.fa_assembly.RAST.CDS.802, bin48.fa_assembly.RAST.CDS.802_mRNA

Subsystem: Lipopolysaccharide biosynthesis